One subsystem of Model Exported from COBRA Toolbox (emilpaulitz/PCM), a genome-scale metabolic model of an organism or community that the file does not name: 5926 reactions and 125 genes (part 57 of 225).

2042. photosystem II, EC 1.10.3.9
   2 H2O, water [chloroplast] + 4 H+, proton [chloroplast] + 4 Photon [chloroplast] + 2 Plastoquinone-9 [chloroplast] + 0.00847227 prot_G00024 [chloroplast] + 0.00585607 prot_G00137 [chloroplast] + 0.00852701 prot_G00232 [chloroplast] + 0.0043989 prot_G00284 [chloroplast] + 0.00411388 prot_G00503 [chloroplast] + 0.00354605 prot_G00579 [chloroplast] + 0.00334461 prot_G00816 [chloroplast] + 0.00747528 prot_G01199 [chloroplast] + 0.0106338 prot_G01365 [chloroplast] + 0.0033811 prot_G01636 [chloroplast] + 0.0266649 prot_G01698 [chloroplast] + 0.0118793 prot_G01706 [chloroplast] + 0.0170967 prot_G01731 [chloroplast] + 0.0144323 prot_P56761 [chloroplast] + 0.00342562 prot_P56779 [chloroplast] + 0.00150243 prot_P56781 [chloroplast] + 0.0025454 prot_P56782 [chloroplast] + 0.00239724 prot_P56790 [chloroplast] + 0.00163125 prot_P60129 [chloroplast] + 0.00139477 prot_P61839 [chloroplast] + 0.00161446 prot_P62095 [chloroplast] + 0.00152104 prot_P62100 [chloroplast] + 0.00138054 prot_P62109 [chloroplast] + 0.00172321 prot_P62113 [chloroplast] -> O2, oxygen [chloroplast] + 4 H+, proton [thylakoidLumen] + 2 Plastoquinol-9 [chloroplast]
   Genes: ATTanz_1_CG10190 and ATTanz_1_CG10540 and ATTanz_1_CG11040 and ATTanz_1_CG11450 and ATTanz_1_1G15490 and ATTanz_1_1G42390 and ATTanz_1_1G59910 and ATTanz_1_1G70640 and ATTanz_1_2G14190 and ATTanz_1_2G29960 and ATTanz_1_3G30260 and ATTanz_1_4G14150 and ATTanz_1_5G66040 and AtCg00070 and AtCg00080 and AtCg00220 and AtCg00270 and AtCg00300 and AtCg00550 and AtCg00560 and AtCg00570 and AtCg00580 and AtCg00690 and AtCg00700
   KEGG R09503; MetaNetX MNXR112923

2043. photosystem II, EC 1.10.3.9
   2 H2O, water [chloroplast] + 4 H+, proton [chloroplast] + 4 Photon [chloroplast] + 2 Plastoquinone-9 [chloroplast] + 0.00847227 prot_G00024 [chloroplast] + 0.00585607 prot_G00137 [chloroplast] + 0.00852701 prot_G00232 [chloroplast] + 0.0043989 prot_G00284 [chloroplast] + 0.00411388 prot_G00503 [chloroplast] + 0.00354605 prot_G00579 [chloroplast] + 0.00334461 prot_G00816 [chloroplast] + 0.00747528 prot_G01199 [chloroplast] + 0.0106338 prot_G01365 [chloroplast] + 0.0170967 prot_G01601 [chloroplast] + 0.0266649 prot_G01698 [chloroplast] + 0.0118793 prot_G01706 [chloroplast] + 0.0033811 prot_G01722 [chloroplast] + 0.0144323 prot_P56761 [chloroplast] + 0.00342562 prot_P56779 [chloroplast] + 0.00150243 prot_P56781 [chloroplast] + 0.0025454 prot_P56782 [chloroplast] + 0.00239724 prot_P56790 [chloroplast] + 0.00163125 prot_P60129 [chloroplast] + 0.00139477 prot_P61839 [chloroplast] + 0.00161446 prot_P62095 [chloroplast] + 0.00152104 prot_P62100 [chloroplast] + 0.00138054 prot_P62109 [chloroplast] + 0.00172321 prot_P62113 [chloroplast] -> O2, oxygen [chloroplast] + 4 H+, proton [thylakoidLumen] + 2 Plastoquinol-9 [chloroplast]
   Genes: ATTanz_1_CG10190 and ATTanz_1_CG10540 and ATTanz_1_CG11030 and ATTanz_1_CG11460 and ATTanz_1_1G15490 and ATTanz_1_1G42390 and ATTanz_1_1G59910 and ATTanz_1_1G70640 and ATTanz_1_2G14190 and ATTanz_1_2G29960 and ATTanz_1_3G30260 and ATTanz_1_4G14150 and ATTanz_1_5G66040 and AtCg00070 and AtCg00080 and AtCg00220 and AtCg00270 and AtCg00300 and AtCg00550 and AtCg00560 and AtCg00570 and AtCg00580 and AtCg00690 and AtCg00700
   KEGG R09503; MetaNetX MNXR112923

2044. photosystem II, EC 1.10.3.9
   2 H2O, water [chloroplast] + 4 H+, proton [chloroplast] + 4 Photon [chloroplast] + 2 Plastoquinone-9 [chloroplast] + 0.00847227 prot_G00024 [chloroplast] + 0.00585607 prot_G00137 [chloroplast] + 0.00852701 prot_G00232 [chloroplast] + 0.0043989 prot_G00284 [chloroplast] + 0.00411388 prot_G00503 [chloroplast] + 0.00354605 prot_G00579 [chloroplast] + 0.00334461 prot_G00816 [chloroplast] + 0.00747528 prot_G01199 [chloroplast] + 0.0106338 prot_G01365 [chloroplast] + 0.0170967 prot_G01601 [chloroplast] + 0.0033811 prot_G01684 [chloroplast] + 0.0118793 prot_G01706 [chloroplast] + 0.014829 prot_G01779 [chloroplast] + 0.0144323 prot_P56761 [chloroplast] + 0.00342562 prot_P56779 [chloroplast] + 0.00150243 prot_P56781 [chloroplast] + 0.0025454 prot_P56782 [chloroplast] + 0.00239724 prot_P56790 [chloroplast] + 0.00163125 prot_P60129 [chloroplast] + 0.00139477 prot_P61839 [chloroplast] + 0.00161446 prot_P62095 [chloroplast] + 0.00152104 prot_P62100 [chloroplast] + 0.00138054 prot_P62109 [chloroplast] + 0.00172321 prot_P62113 [chloroplast] -> O2, oxygen [chloroplast] + 4 H+, proton [thylakoidLumen] + 2 Plastoquinol-9 [chloroplast]
   Genes: ATTanz_1_CG10190 and ATTanz_1_CG10430 and ATTanz_1_CG11030 and ATTanz_1_CG11570 and ATTanz_1_1G15490 and ATTanz_1_1G42390 and ATTanz_1_1G59910 and ATTanz_1_1G70640 and ATTanz_1_2G14190 and ATTanz_1_2G29960 and ATTanz_1_3G30260 and ATTanz_1_4G14150 and ATTanz_1_5G66040 and AtCg00070 and AtCg00080 and AtCg00220 and AtCg00270 and AtCg00300 and AtCg00550 and AtCg00560 and AtCg00570 and AtCg00580 and AtCg00690 and AtCg00700
   KEGG R09503; MetaNetX MNXR112923

2045. photosystem II, EC 1.10.3.9
   2 H2O, water [chloroplast] + 4 H+, proton [chloroplast] + 4 Photon [chloroplast] + 2 Plastoquinone-9 [chloroplast] + 0.00847227 prot_G00024 [chloroplast] + 0.00585607 prot_G00137 [chloroplast] + 0.00852701 prot_G00232 [chloroplast] + 0.0043989 prot_G00284 [chloroplast] + 0.00411388 prot_G00503 [chloroplast] + 0.00354605 prot_G00579 [chloroplast] + 0.00334461 prot_G00816 [chloroplast] + 0.00747528 prot_G01199 [chloroplast] + 0.0106338 prot_G01365 [chloroplast] + 0.0118793 prot_G01575 [chloroplast] + 0.0266649 prot_G01619 [chloroplast] + 0.0033811 prot_G01664 [chloroplast] + 0.0167511 prot_G01767 [chloroplast] + 0.0144323 prot_P56761 [chloroplast] + 0.00342562 prot_P56779 [chloroplast] + 0.00150243 prot_P56781 [chloroplast] + 0.0025454 prot_P56782 [chloroplast] + 0.00239724 prot_P56790 [chloroplast] + 0.00163125 prot_P60129 [chloroplast] + 0.00139477 prot_P61839 [chloroplast] + 0.00161446 prot_P62095 [chloroplast] + 0.00152104 prot_P62100 [chloroplast] + 0.00138054 prot_P62109 [chloroplast] + 0.00172321 prot_P62113 [chloroplast] -> O2, oxygen [chloroplast] + 4 H+, proton [thylakoidLumen] + 2 Plastoquinol-9 [chloroplast]
   Genes: ATTanz_1_CG10110 and ATTanz_1_CG10500 and ATTanz_1_CG11260 and ATTanz_1_CG11350 and ATTanz_1_1G15490 and ATTanz_1_1G42390 and ATTanz_1_1G59910 and ATTanz_1_1G70640 and ATTanz_1_2G14190 and ATTanz_1_2G29960 and ATTanz_1_3G30260 and ATTanz_1_4G14150 and ATTanz_1_5G66040 and AtCg00070 and AtCg00080 and AtCg00220 and AtCg00270 and AtCg00300 and AtCg00550 and AtCg00560 and AtCg00570 and AtCg00580 and AtCg00690 and AtCg00700
   KEGG R09503; MetaNetX MNXR112923

2046. photosystem II, EC 1.10.3.9
   2 H2O, water [chloroplast] + 4 H+, proton [chloroplast] + 4 Photon [chloroplast] + 2 Plastoquinone-9 [chloroplast] + 0.00847227 prot_G00024 [chloroplast] + 0.00585607 prot_G00137 [chloroplast] + 0.00852701 prot_G00232 [chloroplast] + 0.0043989 prot_G00284 [chloroplast] + 0.00411388 prot_G00503 [chloroplast] + 0.00354605 prot_G00579 [chloroplast] + 0.00334461 prot_G00816 [chloroplast] + 0.00721216 prot_G01079 [chloroplast] + 0.0106338 prot_G01365 [chloroplast] + 0.0162694 prot_G01576 [chloroplast] + 0.0266649 prot_G01619 [chloroplast] + 0.0033811 prot_G01664 [chloroplast] + 0.0118793 prot_G01761 [chloroplast] + 0.0144323 prot_P56761 [chloroplast] + 0.00342562 prot_P56779 [chloroplast] + 0.00150243 prot_P56781 [chloroplast] + 0.0025454 prot_P56782 [chloroplast] + 0.00239724 prot_P56790 [chloroplast] + 0.00163125 prot_P60129 [chloroplast] + 0.00139477 prot_P61839 [chloroplast] + 0.00161446 prot_P62095 [chloroplast] + 0.00152104 prot_P62100 [chloroplast] + 0.00138054 prot_P62109 [chloroplast] + 0.00172321 prot_P62113 [chloroplast] -> O2, oxygen [chloroplast] + 4 H+, proton [thylakoidLumen] + 2 Plastoquinol-9 [chloroplast]
   Genes: ATTanz_1_CG10500 and ATTanz_1_CG10730 and ATTanz_1_CG11260 and ATTanz_1_CG12230 and ATTanz_1_1G15490 and ATTanz_1_1G42390 and ATTanz_1_1G59910 and ATTanz_1_1G70640 and ATTanz_1_2G14190 and ATTanz_1_2G29960 and ATTanz_1_3G30260 and ATTanz_1_4G28350 and ATTanz_1_5G66040 and AtCg00070 and AtCg00080 and AtCg00220 and AtCg00270 and AtCg00300 and AtCg00550 and AtCg00560 and AtCg00570 and AtCg00580 and AtCg00690 and AtCg00700
   KEGG R09503; MetaNetX MNXR112923

2047. photosystem II, EC 1.10.3.9
   2 H2O, water [chloroplast] + 4 H+, proton [chloroplast] + 4 Photon [chloroplast] + 2 Plastoquinone-9 [chloroplast] + 0.00847227 prot_G00024 [chloroplast] + 0.00585607 prot_G00137 [chloroplast] + 0.00852701 prot_G00232 [chloroplast] + 0.0043989 prot_G00284 [chloroplast] + 0.00411388 prot_G00503 [chloroplast] + 0.00354605 prot_G00579 [chloroplast] + 0.00334461 prot_G00816 [chloroplast] + 0.00747528 prot_G01199 [chloroplast] + 0.0106338 prot_G01365 [chloroplast] + 0.0118793 prot_G01575 [chloroplast] + 0.0266649 prot_G01619 [chloroplast] + 0.0170967 prot_G01673 [chloroplast] + 0.0033811 prot_G01765 [chloroplast] + 0.0144323 prot_P56761 [chloroplast] + 0.00342562 prot_P56779 [chloroplast] + 0.00150243 prot_P56781 [chloroplast] + 0.0025454 prot_P56782 [chloroplast] + 0.00239724 prot_P56790 [chloroplast] + 0.00163125 prot_P60129 [chloroplast] + 0.00139477 prot_P61839 [chloroplast] + 0.00161446 prot_P62095 [chloroplast] + 0.00152104 prot_P62100 [chloroplast] + 0.00138054 prot_P62109 [chloroplast] + 0.00172321 prot_P62113 [chloroplast] -> O2, oxygen [chloroplast] + 4 H+, proton [thylakoidLumen] + 2 Plastoquinol-9 [chloroplast]
   Genes: ATTanz_1_CG10110 and ATTanz_1_CG10500 and ATTanz_1_CG11250 and ATTanz_1_CG11360 and ATTanz_1_1G15490 and ATTanz_1_1G42390 and ATTanz_1_1G59910 and ATTanz_1_1G70640 and ATTanz_1_2G14190 and ATTanz_1_2G29960 and ATTanz_1_3G30260 and ATTanz_1_4G14150 and ATTanz_1_5G66040 and AtCg00070 and AtCg00080 and AtCg00220 and AtCg00270 and AtCg00300 and AtCg00550 and AtCg00560 and AtCg00570 and AtCg00580 and AtCg00690 and AtCg00700
   KEGG R09503; MetaNetX MNXR112923

2048. photosystem II, EC 1.10.3.9
   2 H2O, water [chloroplast] + 4 H+, proton [chloroplast] + 4 Photon [chloroplast] + 2 Plastoquinone-9 [chloroplast] + 0.00847227 prot_G00024 [chloroplast] + 0.00585607 prot_G00137 [chloroplast] + 0.00852701 prot_G00232 [chloroplast] + 0.0043989 prot_G00284 [chloroplast] + 0.00411388 prot_G00503 [chloroplast] + 0.00354605 prot_G00579 [chloroplast] + 0.00334461 prot_G00816 [chloroplast] + 0.00747528 prot_G01199 [chloroplast] + 0.0106338 prot_G01365 [chloroplast] + 0.0118793 prot_G01575 [chloroplast] + 0.0266649 prot_G01619 [chloroplast] + 0.0170967 prot_G01731 [chloroplast] + 0.0033811 prot_G01740 [chloroplast] + 0.0144323 prot_P56761 [chloroplast] + 0.00342562 prot_P56779 [chloroplast] + 0.00150243 prot_P56781 [chloroplast] + 0.0025454 prot_P56782 [chloroplast] + 0.00239724 prot_P56790 [chloroplast] + 0.00163125 prot_P60129 [chloroplast] + 0.00139477 prot_P61839 [chloroplast] + 0.00161446 prot_P62095 [chloroplast] + 0.00152104 prot_P62100 [chloroplast] + 0.00138054 prot_P62109 [chloroplast] + 0.00172321 prot_P62113 [chloroplast] -> O2, oxygen [chloroplast] + 4 H+, proton [thylakoidLumen] + 2 Plastoquinol-9 [chloroplast]
   Genes: ATTanz_1_CG10110 and ATTanz_1_CG10500 and ATTanz_1_CG11160 and ATTanz_1_CG11450 and ATTanz_1_1G15490 and ATTanz_1_1G42390 and ATTanz_1_1G59910 and ATTanz_1_1G70640 and ATTanz_1_2G14190 and ATTanz_1_2G29960 and ATTanz_1_3G30260 and ATTanz_1_4G14150 and ATTanz_1_5G66040 and AtCg00070 and AtCg00080 and AtCg00220 and AtCg00270 and AtCg00300 and AtCg00550 and AtCg00560 and AtCg00570 and AtCg00580 and AtCg00690 and AtCg00700
   KEGG R09503; MetaNetX MNXR112923

2049. photosystem II, EC 1.10.3.9
   2 H2O, water [chloroplast] + 4 H+, proton [chloroplast] + 4 Photon [chloroplast] + 2 Plastoquinone-9 [chloroplast] + 0.00847227 prot_G00024 [chloroplast] + 0.00585607 prot_G00137 [chloroplast] + 0.00852701 prot_G00232 [chloroplast] + 0.0043989 prot_G00284 [chloroplast] + 0.00411388 prot_G00503 [chloroplast] + 0.00354605 prot_G00579 [chloroplast] + 0.00334461 prot_G00816 [chloroplast] + 0.00747528 prot_G01199 [chloroplast] + 0.0106338 prot_G01365 [chloroplast] + 0.0118793 prot_G01575 [chloroplast] + 0.0266649 prot_G01619 [chloroplast] + 0.0170967 prot_G01717 [chloroplast] + 0.0033811 prot_G01722 [chloroplast] + 0.0144323 prot_P56761 [chloroplast] + 0.00342562 prot_P56779 [chloroplast] + 0.00150243 prot_P56781 [chloroplast] + 0.0025454 prot_P56782 [chloroplast] + 0.00239724 prot_P56790 [chloroplast] + 0.00163125 prot_P60129 [chloroplast] + 0.00139477 prot_P61839 [chloroplast] + 0.00161446 prot_P62095 [chloroplast] + 0.00152104 prot_P62100 [chloroplast] + 0.00138054 prot_P62109 [chloroplast] + 0.00172321 prot_P62113 [chloroplast] -> O2, oxygen [chloroplast] + 4 H+, proton [thylakoidLumen] + 2 Plastoquinol-9 [chloroplast]
   Genes: ATTanz_1_CG10110 and ATTanz_1_CG10500 and ATTanz_1_CG11150 and ATTanz_1_CG11460 and ATTanz_1_1G15490 and ATTanz_1_1G42390 and ATTanz_1_1G59910 and ATTanz_1_1G70640 and ATTanz_1_2G14190 and ATTanz_1_2G29960 and ATTanz_1_3G30260 and ATTanz_1_4G14150 and ATTanz_1_5G66040 and AtCg00070 and AtCg00080 and AtCg00220 and AtCg00270 and AtCg00300 and AtCg00550 and AtCg00560 and AtCg00570 and AtCg00580 and AtCg00690 and AtCg00700
   KEGG R09503; MetaNetX MNXR112923

2050. photosystem II, EC 1.10.3.9
   2 H2O, water [chloroplast] + 4 H+, proton [chloroplast] + 4 Photon [chloroplast] + 2 Plastoquinone-9 [chloroplast] + 0.00847227 prot_G00024 [chloroplast] + 0.00585607 prot_G00137 [chloroplast] + 0.00852701 prot_G00232 [chloroplast] + 0.0043989 prot_G00284 [chloroplast] + 0.00411388 prot_G00503 [chloroplast] + 0.00354605 prot_G00579 [chloroplast] + 0.00334461 prot_G00816 [chloroplast] + 0.00747528 prot_G01199 [chloroplast] + 0.0106338 prot_G01365 [chloroplast] + 0.0106965 prot_G01588 [chloroplast] + 0.0266649 prot_G01698 [chloroplast] + 0.0170967 prot_G01717 [chloroplast] + 0.0033811 prot_G01740 [chloroplast] + 0.0144323 prot_P56761 [chloroplast] + 0.00342562 prot_P56779 [chloroplast] + 0.00150243 prot_P56781 [chloroplast] + 0.0025454 prot_P56782 [chloroplast] + 0.00239724 prot_P56790 [chloroplast] + 0.00163125 prot_P60129 [chloroplast] + 0.00139477 prot_P61839 [chloroplast] + 0.00161446 prot_P62095 [chloroplast] + 0.00152104 prot_P62100 [chloroplast] + 0.00138054 prot_P62109 [chloroplast] + 0.00172321 prot_P62113 [chloroplast] -> O2, oxygen [chloroplast] + 4 H+, proton [thylakoidLumen] + 2 Plastoquinol-9 [chloroplast]
   Genes: ATTanz_1_CG10360 and ATTanz_1_CG10540 and ATTanz_1_CG11150 and ATTanz_1_CG11160 and ATTanz_1_1G15490 and ATTanz_1_1G42390 and ATTanz_1_1G59910 and ATTanz_1_1G70640 and ATTanz_1_2G14190 and ATTanz_1_2G29960 and ATTanz_1_3G30260 and ATTanz_1_4G14150 and ATTanz_1_5G66040 and AtCg00070 and AtCg00080 and AtCg00220 and AtCg00270 and AtCg00300 and AtCg00550 and AtCg00560 and AtCg00570 and AtCg00580 and AtCg00690 and AtCg00700
   KEGG R09503; MetaNetX MNXR112923

2051. photosystem II, EC 1.10.3.9
   2 H2O, water [chloroplast] + 4 H+, proton [chloroplast] + 4 Photon [chloroplast] + 2 Plastoquinone-9 [chloroplast] + 0.00847227 prot_G00024 [chloroplast] + 0.00585607 prot_G00137 [chloroplast] + 0.00852701 prot_G00232 [chloroplast] + 0.0043989 prot_G00284 [chloroplast] + 0.00411388 prot_G00503 [chloroplast] + 0.00354605 prot_G00579 [chloroplast] + 0.00334461 prot_G00816 [chloroplast] + 0.00747528 prot_G01199 [chloroplast] + 0.0106338 prot_G01365 [chloroplast] + 0.0118793 prot_G01589 [chloroplast] + 0.0266649 prot_G01619 [chloroplast] + 0.0170967 prot_G01673 [chloroplast] + 0.0033811 prot_G01740 [chloroplast] + 0.0144323 prot_P56761 [chloroplast] + 0.00342562 prot_P56779 [chloroplast] + 0.00150243 prot_P56781 [chloroplast] + 0.0025454 prot_P56782 [chloroplast] + 0.00239724 prot_P56790 [chloroplast] + 0.00163125 prot_P60129 [chloroplast] + 0.00139477 prot_P61839 [chloroplast] + 0.00161446 prot_P62095 [chloroplast] + 0.00152104 prot_P62100 [chloroplast] + 0.00138054 prot_P62109 [chloroplast] + 0.00172321 prot_P62113 [chloroplast] -> O2, oxygen [chloroplast] + 4 H+, proton [thylakoidLumen] + 2 Plastoquinol-9 [chloroplast]
   Genes: ATTanz_1_CG10300 and ATTanz_1_CG10500 and ATTanz_1_CG11160 and ATTanz_1_CG11250 and ATTanz_1_1G15490 and ATTanz_1_1G42390 and ATTanz_1_1G59910 and ATTanz_1_1G70640 and ATTanz_1_2G14190 and ATTanz_1_2G29960 and ATTanz_1_3G30260 and ATTanz_1_4G14150 and ATTanz_1_5G66040 and AtCg00070 and AtCg00080 and AtCg00220 and AtCg00270 and AtCg00300 and AtCg00550 and AtCg00560 and AtCg00570 and AtCg00580 and AtCg00690 and AtCg00700
   KEGG R09503; MetaNetX MNXR112923

2052. photosystem II, EC 1.10.3.9
   2 H2O, water [chloroplast] + 4 H+, proton [chloroplast] + 4 Photon [chloroplast] + 2 Plastoquinone-9 [chloroplast] + 0.00847227 prot_G00024 [chloroplast] + 0.00585607 prot_G00137 [chloroplast] + 0.00852701 prot_G00232 [chloroplast] + 0.0043989 prot_G00284 [chloroplast] + 0.00411388 prot_G00503 [chloroplast] + 0.00354605 prot_G00579 [chloroplast] + 0.00334461 prot_G00816 [chloroplast] + 0.00747528 prot_G01199 [chloroplast] + 0.0106338 prot_G01365 [chloroplast] + 0.0118793 prot_G01589 [chloroplast] + 0.0266649 prot_G01619 [chloroplast] + 0.0033811 prot_G01664 [chloroplast] + 0.0170967 prot_G01717 [chloroplast] + 0.0144323 prot_P56761 [chloroplast] + 0.00342562 prot_P56779 [chloroplast] + 0.00150243 prot_P56781 [chloroplast] + 0.0025454 prot_P56782 [chloroplast] + 0.00239724 prot_P56790 [chloroplast] + 0.00163125 prot_P60129 [chloroplast] + 0.00139477 prot_P61839 [chloroplast] + 0.00161446 prot_P62095 [chloroplast] + 0.00152104 prot_P62100 [chloroplast] + 0.00138054 prot_P62109 [chloroplast] + 0.00172321 prot_P62113 [chloroplast] -> O2, oxygen [chloroplast] + 4 H+, proton [thylakoidLumen] + 2 Plastoquinol-9 [chloroplast]
   Genes: ATTanz_1_CG10300 and ATTanz_1_CG10500 and ATTanz_1_CG11150 and ATTanz_1_CG11260 and ATTanz_1_1G15490 and ATTanz_1_1G42390 and ATTanz_1_1G59910 and ATTanz_1_1G70640 and ATTanz_1_2G14190 and ATTanz_1_2G29960 and ATTanz_1_3G30260 and ATTanz_1_4G14150 and ATTanz_1_5G66040 and AtCg00070 and AtCg00080 and AtCg00220 and AtCg00270 and AtCg00300 and AtCg00550 and AtCg00560 and AtCg00570 and AtCg00580 and AtCg00690 and AtCg00700
   KEGG R09503; MetaNetX MNXR112923

2053. photosystem II, EC 1.10.3.9
   2 H2O, water [chloroplast] + 4 H+, proton [chloroplast] + 4 Photon [chloroplast] + 2 Plastoquinone-9 [chloroplast] + 0.00847227 prot_G00024 [chloroplast] + 0.00585607 prot_G00137 [chloroplast] + 0.00852701 prot_G00232 [chloroplast] + 0.0043989 prot_G00284 [chloroplast] + 0.00411388 prot_G00503 [chloroplast] + 0.00354605 prot_G00579 [chloroplast] + 0.00334461 prot_G00816 [chloroplast] + 0.00747528 prot_G01199 [chloroplast] + 0.0106338 prot_G01365 [chloroplast] + 0.0118793 prot_G01575 [chloroplast] + 0.0033811 prot_G01664 [chloroplast] + 0.0170967 prot_G01673 [chloroplast] + 0.0266649 prot_G01696 [chloroplast] + 0.0144323 prot_P56761 [chloroplast] + 0.00342562 prot_P56779 [chloroplast] + 0.00150243 prot_P56781 [chloroplast] + 0.0025454 prot_P56782 [chloroplast] + 0.00239724 prot_P56790 [chloroplast] + 0.00163125 prot_P60129 [chloroplast] + 0.00139477 prot_P61839 [chloroplast] + 0.00161446 prot_P62095 [chloroplast] + 0.00152104 prot_P62100 [chloroplast] + 0.00138054 prot_P62109 [chloroplast] + 0.00172321 prot_P62113 [chloroplast] -> O2, oxygen [chloroplast] + 4 H+, proton [thylakoidLumen] + 2 Plastoquinol-9 [chloroplast]
   Genes: ATTanz_1_CG10110 and ATTanz_1_CG10590 and ATTanz_1_CG11250 and ATTanz_1_CG11260 and ATTanz_1_1G15490 and ATTanz_1_1G42390 and ATTanz_1_1G59910 and ATTanz_1_1G70640 and ATTanz_1_2G14190 and ATTanz_1_2G29960 and ATTanz_1_3G30260 and ATTanz_1_4G14150 and ATTanz_1_5G66040 and AtCg00070 and AtCg00080 and AtCg00220 and AtCg00270 and AtCg00300 and AtCg00550 and AtCg00560 and AtCg00570 and AtCg00580 and AtCg00690 and AtCg00700
   KEGG R09503; MetaNetX MNXR112923

2054. photosystem II, EC 1.10.3.9
   2 H2O, water [chloroplast] + 4 H+, proton [chloroplast] + 4 Photon [chloroplast] + 2 Plastoquinone-9 [chloroplast] + 0.00847227 prot_G00024 [chloroplast] + 0.00585607 prot_G00137 [chloroplast] + 0.00852701 prot_G00232 [chloroplast] + 0.0043989 prot_G00284 [chloroplast] + 0.00411388 prot_G00503 [chloroplast] + 0.00354605 prot_G00579 [chloroplast] + 0.00334461 prot_G00816 [chloroplast] + 0.00747528 prot_G01199 [chloroplast] + 0.0106338 prot_G01365 [chloroplast] + 0.0118793 prot_G01575 [chloroplast] + 0.0266649 prot_G01696 [chloroplast] + 0.0033811 prot_G01740 [chloroplast] + 0.0167511 prot_G01767 [chloroplast] + 0.0144323 prot_P56761 [chloroplast] + 0.00342562 prot_P56779 [chloroplast] + 0.00150243 prot_P56781 [chloroplast] + 0.0025454 prot_P56782 [chloroplast] + 0.00239724 prot_P56790 [chloroplast] + 0.00163125 prot_P60129 [chloroplast] + 0.00139477 prot_P61839 [chloroplast] + 0.00161446 prot_P62095 [chloroplast] + 0.00152104 prot_P62100 [chloroplast] + 0.00138054 prot_P62109 [chloroplast] + 0.00172321 prot_P62113 [chloroplast] -> O2, oxygen [chloroplast] + 4 H+, proton [thylakoidLumen] + 2 Plastoquinol-9 [chloroplast]
   Genes: ATTanz_1_CG10110 and ATTanz_1_CG10590 and ATTanz_1_CG11160 and ATTanz_1_CG11350 and ATTanz_1_1G15490 and ATTanz_1_1G42390 and ATTanz_1_1G59910 and ATTanz_1_1G70640 and ATTanz_1_2G14190 and ATTanz_1_2G29960 and ATTanz_1_3G30260 and ATTanz_1_4G14150 and ATTanz_1_5G66040 and AtCg00070 and AtCg00080 and AtCg00220 and AtCg00270 and AtCg00300 and AtCg00550 and AtCg00560 and AtCg00570 and AtCg00580 and AtCg00690 and AtCg00700
   KEGG R09503; MetaNetX MNXR112923

2055. photosystem II, EC 1.10.3.9
   2 H2O, water [chloroplast] + 4 H+, proton [chloroplast] + 4 Photon [chloroplast] + 2 Plastoquinone-9 [chloroplast] + 0.00847227 prot_G00024 [chloroplast] + 0.00585607 prot_G00137 [chloroplast] + 0.00852701 prot_G00232 [chloroplast] + 0.0043989 prot_G00284 [chloroplast] + 0.00411388 prot_G00503 [chloroplast] + 0.00354605 prot_G00579 [chloroplast] + 0.00334461 prot_G00816 [chloroplast] + 0.00747528 prot_G01199 [chloroplast] + 0.0106338 prot_G01365 [chloroplast] + 0.0118793 prot_G01575 [chloroplast] + 0.0266649 prot_G01696 [chloroplast] + 0.0170967 prot_G01717 [chloroplast] + 0.0033811 prot_G01765 [chloroplast] + 0.0144323 prot_P56761 [chloroplast] + 0.00342562 prot_P56779 [chloroplast] + 0.00150243 prot_P56781 [chloroplast] + 0.0025454 prot_P56782 [chloroplast] + 0.00239724 prot_P56790 [chloroplast] + 0.00163125 prot_P60129 [chloroplast] + 0.00139477 prot_P61839 [chloroplast] + 0.00161446 prot_P62095 [chloroplast] + 0.00152104 prot_P62100 [chloroplast] + 0.00138054 prot_P62109 [chloroplast] + 0.00172321 prot_P62113 [chloroplast] -> O2, oxygen [chloroplast] + 4 H+, proton [thylakoidLumen] + 2 Plastoquinol-9 [chloroplast]
   Genes: ATTanz_1_CG10110 and ATTanz_1_CG10590 and ATTanz_1_CG11150 and ATTanz_1_CG11360 and ATTanz_1_1G15490 and ATTanz_1_1G42390 and ATTanz_1_1G59910 and ATTanz_1_1G70640 and ATTanz_1_2G14190 and ATTanz_1_2G29960 and ATTanz_1_3G30260 and ATTanz_1_4G14150 and ATTanz_1_5G66040 and AtCg00070 and AtCg00080 and AtCg00220 and AtCg00270 and AtCg00300 and AtCg00550 and AtCg00560 and AtCg00570 and AtCg00580 and AtCg00690 and AtCg00700
   KEGG R09503; MetaNetX MNXR112923

2056. photosystem II, EC 1.10.3.9
   2 H2O, water [chloroplast] + 4 H+, proton [chloroplast] + 4 Photon [chloroplast] + 2 Plastoquinone-9 [chloroplast] + 0.00847227 prot_G00024 [chloroplast] + 0.00585607 prot_G00137 [chloroplast] + 0.00852701 prot_G00232 [chloroplast] + 0.0043989 prot_G00284 [chloroplast] + 0.00411388 prot_G00503 [chloroplast] + 0.00354605 prot_G00579 [chloroplast] + 0.00334461 prot_G00816 [chloroplast] + 0.00747528 prot_G01199 [chloroplast] + 0.0106338 prot_G01365 [chloroplast] + 0.0118793 prot_G01575 [chloroplast] + 0.0170967 prot_G01601 [chloroplast] + 0.0266649 prot_G01619 [chloroplast] + 0.0033811 prot_G01684 [chloroplast] + 0.0144323 prot_P56761 [chloroplast] + 0.00342562 prot_P56779 [chloroplast] + 0.00150243 prot_P56781 [chloroplast] + 0.0025454 prot_P56782 [chloroplast] + 0.00239724 prot_P56790 [chloroplast] + 0.00163125 prot_P60129 [chloroplast] + 0.00139477 prot_P61839 [chloroplast] + 0.00161446 prot_P62095 [chloroplast] + 0.00152104 prot_P62100 [chloroplast] + 0.00138054 prot_P62109 [chloroplast] + 0.00172321 prot_P62113 [chloroplast] -> O2, oxygen [chloroplast] + 4 H+, proton [thylakoidLumen] + 2 Plastoquinol-9 [chloroplast]
   Genes: ATTanz_1_CG10110 and ATTanz_1_CG10500 and ATTanz_1_CG11030 and ATTanz_1_CG11570 and ATTanz_1_1G15490 and ATTanz_1_1G42390 and ATTanz_1_1G59910 and ATTanz_1_1G70640 and ATTanz_1_2G14190 and ATTanz_1_2G29960 and ATTanz_1_3G30260 and ATTanz_1_4G14150 and ATTanz_1_5G66040 and AtCg00070 and AtCg00080 and AtCg00220 and AtCg00270 and AtCg00300 and AtCg00550 and AtCg00560 and AtCg00570 and AtCg00580 and AtCg00690 and AtCg00700
   KEGG R09503; MetaNetX MNXR112923

2057. photosystem II, EC 1.10.3.9
   2 H2O, water [chloroplast] + 4 H+, proton [chloroplast] + 4 Photon [chloroplast] + 2 Plastoquinone-9 [chloroplast] + 0.00847227 prot_G00024 [chloroplast] + 0.00585607 prot_G00137 [chloroplast] + 0.00852701 prot_G00232 [chloroplast] + 0.0043989 prot_G00284 [chloroplast] + 0.00411388 prot_G00503 [chloroplast] + 0.00354605 prot_G00579 [chloroplast] + 0.00334461 prot_G00816 [chloroplast] + 0.00721216 prot_G01079 [chloroplast] + 0.0106338 prot_G01365 [chloroplast] + 0.0162694 prot_G01576 [chloroplast] + 0.0266649 prot_G01696 [chloroplast] + 0.0033811 prot_G01740 [chloroplast] + 0.0118793 prot_G01761 [chloroplast] + 0.0144323 prot_P56761 [chloroplast] + 0.00342562 prot_P56779 [chloroplast] + 0.00150243 prot_P56781 [chloroplast] + 0.0025454 prot_P56782 [chloroplast] + 0.00239724 prot_P56790 [chloroplast] + 0.00163125 prot_P60129 [chloroplast] + 0.00139477 prot_P61839 [chloroplast] + 0.00161446 prot_P62095 [chloroplast] + 0.00152104 prot_P62100 [chloroplast] + 0.00138054 prot_P62109 [chloroplast] + 0.00172321 prot_P62113 [chloroplast] -> O2, oxygen [chloroplast] + 4 H+, proton [thylakoidLumen] + 2 Plastoquinol-9 [chloroplast]
   Genes: ATTanz_1_CG10590 and ATTanz_1_CG10730 and ATTanz_1_CG11160 and ATTanz_1_CG12230 and ATTanz_1_1G15490 and ATTanz_1_1G42390 and ATTanz_1_1G59910 and ATTanz_1_1G70640 and ATTanz_1_2G14190 and ATTanz_1_2G29960 and ATTanz_1_3G30260 and ATTanz_1_4G28350 and ATTanz_1_5G66040 and AtCg00070 and AtCg00080 and AtCg00220 and AtCg00270 and AtCg00300 and AtCg00550 and AtCg00560 and AtCg00570 and AtCg00580 and AtCg00690 and AtCg00700
   KEGG R09503; MetaNetX MNXR112923

2058. photosystem II, EC 1.10.3.9
   2 H2O, water [chloroplast] + 4 H+, proton [chloroplast] + 4 Photon [chloroplast] + 2 Plastoquinone-9 [chloroplast] + 0.00847227 prot_G00024 [chloroplast] + 0.00585607 prot_G00137 [chloroplast] + 0.00852701 prot_G00232 [chloroplast] + 0.0043989 prot_G00284 [chloroplast] + 0.00411388 prot_G00503 [chloroplast] + 0.00354605 prot_G00579 [chloroplast] + 0.00334461 prot_G00816 [chloroplast] + 0.00747528 prot_G01199 [chloroplast] + 0.0106338 prot_G01365 [chloroplast] + 0.0162694 prot_G01576 [chloroplast] + 0.0106965 prot_G01588 [chloroplast] + 0.0033811 prot_G01684 [chloroplast] + 0.0266649 prot_G01698 [chloroplast] + 0.0144323 prot_P56761 [chloroplast] + 0.00342562 prot_P56779 [chloroplast] + 0.00150243 prot_P56781 [chloroplast] + 0.0025454 prot_P56782 [chloroplast] + 0.00239724 prot_P56790 [chloroplast] + 0.00163125 prot_P60129 [chloroplast] + 0.00139477 prot_P61839 [chloroplast] + 0.00161446 prot_P62095 [chloroplast] + 0.00152104 prot_P62100 [chloroplast] + 0.00138054 prot_P62109 [chloroplast] + 0.00172321 prot_P62113 [chloroplast] -> O2, oxygen [chloroplast] + 4 H+, proton [thylakoidLumen] + 2 Plastoquinol-9 [chloroplast]
   Genes: ATTanz_1_CG10360 and ATTanz_1_CG10540 and ATTanz_1_CG10730 and ATTanz_1_CG11570 and ATTanz_1_1G15490 and ATTanz_1_1G42390 and ATTanz_1_1G59910 and ATTanz_1_1G70640 and ATTanz_1_2G14190 and ATTanz_1_2G29960 and ATTanz_1_3G30260 and ATTanz_1_4G14150 and ATTanz_1_5G66040 and AtCg00070 and AtCg00080 and AtCg00220 and AtCg00270 and AtCg00300 and AtCg00550 and AtCg00560 and AtCg00570 and AtCg00580 and AtCg00690 and AtCg00700
   KEGG R09503; MetaNetX MNXR112923

2059. photosystem II, EC 1.10.3.9
   2 H2O, water [chloroplast] + 4 H+, proton [chloroplast] + 4 Photon [chloroplast] + 2 Plastoquinone-9 [chloroplast] + 0.00847227 prot_G00024 [chloroplast] + 0.00585607 prot_G00137 [chloroplast] + 0.00852701 prot_G00232 [chloroplast] + 0.0043989 prot_G00284 [chloroplast] + 0.00411388 prot_G00503 [chloroplast] + 0.00354605 prot_G00579 [chloroplast] + 0.00334461 prot_G00816 [chloroplast] + 0.00747528 prot_G01199 [chloroplast] + 0.0106338 prot_G01365 [chloroplast] + 0.0106965 prot_G01588 [chloroplast] + 0.0170967 prot_G01673 [chloroplast] + 0.0033811 prot_G01740 [chloroplast] + 0.014829 prot_G01779 [chloroplast] + 0.0144323 prot_P56761 [chloroplast] + 0.00342562 prot_P56779 [chloroplast] + 0.00150243 prot_P56781 [chloroplast] + 0.0025454 prot_P56782 [chloroplast] + 0.00239724 prot_P56790 [chloroplast] + 0.00163125 prot_P60129 [chloroplast] + 0.00139477 prot_P61839 [chloroplast] + 0.00161446 prot_P62095 [chloroplast] + 0.00152104 prot_P62100 [chloroplast] + 0.00138054 prot_P62109 [chloroplast] + 0.00172321 prot_P62113 [chloroplast] -> O2, oxygen [chloroplast] + 4 H+, proton [thylakoidLumen] + 2 Plastoquinol-9 [chloroplast]
   Genes: ATTanz_1_CG10360 and ATTanz_1_CG10430 and ATTanz_1_CG11160 and ATTanz_1_CG11250 and ATTanz_1_1G15490 and ATTanz_1_1G42390 and ATTanz_1_1G59910 and ATTanz_1_1G70640 and ATTanz_1_2G14190 and ATTanz_1_2G29960 and ATTanz_1_3G30260 and ATTanz_1_4G14150 and ATTanz_1_5G66040 and AtCg00070 and AtCg00080 and AtCg00220 and AtCg00270 and AtCg00300 and AtCg00550 and AtCg00560 and AtCg00570 and AtCg00580 and AtCg00690 and AtCg00700
   KEGG R09503; MetaNetX MNXR112923

2060. photosystem II, EC 1.10.3.9
   2 H2O, water [chloroplast] + 4 H+, proton [chloroplast] + 4 Photon [chloroplast] + 2 Plastoquinone-9 [chloroplast] + 0.00847227 prot_G00024 [chloroplast] + 0.00585607 prot_G00137 [chloroplast] + 0.00852701 prot_G00232 [chloroplast] + 0.0043989 prot_G00284 [chloroplast] + 0.00411388 prot_G00503 [chloroplast] + 0.00354605 prot_G00579 [chloroplast] + 0.00334461 prot_G00816 [chloroplast] + 0.00747528 prot_G01199 [chloroplast] + 0.0106338 prot_G01365 [chloroplast] + 0.0106965 prot_G01588 [chloroplast] + 0.0033811 prot_G01664 [chloroplast] + 0.0170967 prot_G01717 [chloroplast] + 0.014829 prot_G01779 [chloroplast] + 0.0144323 prot_P56761 [chloroplast] + 0.00342562 prot_P56779 [chloroplast] + 0.00150243 prot_P56781 [chloroplast] + 0.0025454 prot_P56782 [chloroplast] + 0.00239724 prot_P56790 [chloroplast] + 0.00163125 prot_P60129 [chloroplast] + 0.00139477 prot_P61839 [chloroplast] + 0.00161446 prot_P62095 [chloroplast] + 0.00152104 prot_P62100 [chloroplast] + 0.00138054 prot_P62109 [chloroplast] + 0.00172321 prot_P62113 [chloroplast] -> O2, oxygen [chloroplast] + 4 H+, proton [thylakoidLumen] + 2 Plastoquinol-9 [chloroplast]
   Genes: ATTanz_1_CG10360 and ATTanz_1_CG10430 and ATTanz_1_CG11150 and ATTanz_1_CG11260 and ATTanz_1_1G15490 and ATTanz_1_1G42390 and ATTanz_1_1G59910 and ATTanz_1_1G70640 and ATTanz_1_2G14190 and ATTanz_1_2G29960 and ATTanz_1_3G30260 and ATTanz_1_4G14150 and ATTanz_1_5G66040 and AtCg00070 and AtCg00080 and AtCg00220 and AtCg00270 and AtCg00300 and AtCg00550 and AtCg00560 and AtCg00570 and AtCg00580 and AtCg00690 and AtCg00700
   KEGG R09503; MetaNetX MNXR112923

2061. photosystem II, EC 1.10.3.9
   2 H2O, water [chloroplast] + 4 H+, proton [chloroplast] + 4 Photon [chloroplast] + 2 Plastoquinone-9 [chloroplast] + 0.00847227 prot_G00024 [chloroplast] + 0.00585607 prot_G00137 [chloroplast] + 0.00852701 prot_G00232 [chloroplast] + 0.0043989 prot_G00284 [chloroplast] + 0.00411388 prot_G00503 [chloroplast] + 0.00354605 prot_G00579 [chloroplast] + 0.00334461 prot_G00816 [chloroplast] + 0.00747528 prot_G01199 [chloroplast] + 0.0106338 prot_G01365 [chloroplast] + 0.0118793 prot_G01589 [chloroplast] + 0.0266649 prot_G01696 [chloroplast] + 0.0170967 prot_G01717 [chloroplast] + 0.0033811 prot_G01740 [chloroplast] + 0.0144323 prot_P56761 [chloroplast] + 0.00342562 prot_P56779 [chloroplast] + 0.00150243 prot_P56781 [chloroplast] + 0.0025454 prot_P56782 [chloroplast] + 0.00239724 prot_P56790 [chloroplast] + 0.00163125 prot_P60129 [chloroplast] + 0.00139477 prot_P61839 [chloroplast] + 0.00161446 prot_P62095 [chloroplast] + 0.00152104 prot_P62100 [chloroplast] + 0.00138054 prot_P62109 [chloroplast] + 0.00172321 prot_P62113 [chloroplast] -> O2, oxygen [chloroplast] + 4 H+, proton [thylakoidLumen] + 2 Plastoquinol-9 [chloroplast]
   Genes: ATTanz_1_CG10300 and ATTanz_1_CG10590 and ATTanz_1_CG11150 and ATTanz_1_CG11160 and ATTanz_1_1G15490 and ATTanz_1_1G42390 and ATTanz_1_1G59910 and ATTanz_1_1G70640 and ATTanz_1_2G14190 and ATTanz_1_2G29960 and ATTanz_1_3G30260 and ATTanz_1_4G14150 and ATTanz_1_5G66040 and AtCg00070 and AtCg00080 and AtCg00220 and AtCg00270 and AtCg00300 and AtCg00550 and AtCg00560 and AtCg00570 and AtCg00580 and AtCg00690 and AtCg00700
   KEGG R09503; MetaNetX MNXR112923

2062. photosystem II, EC 1.10.3.9
   2 H2O, water [chloroplast] + 4 H+, proton [chloroplast] + 4 Photon [chloroplast] + 2 Plastoquinone-9 [chloroplast] + 0.00847227 prot_G00024 [chloroplast] + 0.00585607 prot_G00137 [chloroplast] + 0.00852701 prot_G00232 [chloroplast] + 0.0043989 prot_G00284 [chloroplast] + 0.00411388 prot_G00503 [chloroplast] + 0.00354605 prot_G00579 [chloroplast] + 0.00334461 prot_G00816 [chloroplast] + 0.00747528 prot_G01199 [chloroplast] + 0.0106338 prot_G01365 [chloroplast] + 0.0266649 prot_G01619 [chloroplast] + 0.0033811 prot_G01664 [chloroplast] + 0.0170967 prot_G01673 [chloroplast] + 0.0118793 prot_G01706 [chloroplast] + 0.0144323 prot_P56761 [chloroplast] + 0.00342562 prot_P56779 [chloroplast] + 0.00150243 prot_P56781 [chloroplast] + 0.0025454 prot_P56782 [chloroplast] + 0.00239724 prot_P56790 [chloroplast] + 0.00163125 prot_P60129 [chloroplast] + 0.00139477 prot_P61839 [chloroplast] + 0.00161446 prot_P62095 [chloroplast] + 0.00152104 prot_P62100 [chloroplast] + 0.00138054 prot_P62109 [chloroplast] + 0.00172321 prot_P62113 [chloroplast] -> O2, oxygen [chloroplast] + 4 H+, proton [thylakoidLumen] + 2 Plastoquinol-9 [chloroplast]
   Genes: ATTanz_1_CG10190 and ATTanz_1_CG10500 and ATTanz_1_CG11250 and ATTanz_1_CG11260 and ATTanz_1_1G15490 and ATTanz_1_1G42390 and ATTanz_1_1G59910 and ATTanz_1_1G70640 and ATTanz_1_2G14190 and ATTanz_1_2G29960 and ATTanz_1_3G30260 and ATTanz_1_4G14150 and ATTanz_1_5G66040 and AtCg00070 and AtCg00080 and AtCg00220 and AtCg00270 and AtCg00300 and AtCg00550 and AtCg00560 and AtCg00570 and AtCg00580 and AtCg00690 and AtCg00700
   KEGG R09503; MetaNetX MNXR112923

2063. photosystem II, EC 1.10.3.9
   2 H2O, water [chloroplast] + 4 H+, proton [chloroplast] + 4 Photon [chloroplast] + 2 Plastoquinone-9 [chloroplast] + 0.00847227 prot_G00024 [chloroplast] + 0.00585607 prot_G00137 [chloroplast] + 0.00852701 prot_G00232 [chloroplast] + 0.0043989 prot_G00284 [chloroplast] + 0.00411388 prot_G00503 [chloroplast] + 0.00354605 prot_G00579 [chloroplast] + 0.00334461 prot_G00816 [chloroplast] + 0.00747528 prot_G01199 [chloroplast] + 0.0106338 prot_G01365 [chloroplast] + 0.0266649 prot_G01619 [chloroplast] + 0.0118793 prot_G01706 [chloroplast] + 0.0033811 prot_G01740 [chloroplast] + 0.0167511 prot_G01767 [chloroplast] + 0.0144323 prot_P56761 [chloroplast] + 0.00342562 prot_P56779 [chloroplast] + 0.00150243 prot_P56781 [chloroplast] + 0.0025454 prot_P56782 [chloroplast] + 0.00239724 prot_P56790 [chloroplast] + 0.00163125 prot_P60129 [chloroplast] + 0.00139477 prot_P61839 [chloroplast] + 0.00161446 prot_P62095 [chloroplast] + 0.00152104 prot_P62100 [chloroplast] + 0.00138054 prot_P62109 [chloroplast] + 0.00172321 prot_P62113 [chloroplast] -> O2, oxygen [chloroplast] + 4 H+, proton [thylakoidLumen] + 2 Plastoquinol-9 [chloroplast]
   Genes: ATTanz_1_CG10190 and ATTanz_1_CG10500 and ATTanz_1_CG11160 and ATTanz_1_CG11350 and ATTanz_1_1G15490 and ATTanz_1_1G42390 and ATTanz_1_1G59910 and ATTanz_1_1G70640 and ATTanz_1_2G14190 and ATTanz_1_2G29960 and ATTanz_1_3G30260 and ATTanz_1_4G14150 and ATTanz_1_5G66040 and AtCg00070 and AtCg00080 and AtCg00220 and AtCg00270 and AtCg00300 and AtCg00550 and AtCg00560 and AtCg00570 and AtCg00580 and AtCg00690 and AtCg00700
   KEGG R09503; MetaNetX MNXR112923

2064. photosystem II, EC 1.10.3.9
   2 H2O, water [chloroplast] + 4 H+, proton [chloroplast] + 4 Photon [chloroplast] + 2 Plastoquinone-9 [chloroplast] + 0.00847227 prot_G00024 [chloroplast] + 0.00585607 prot_G00137 [chloroplast] + 0.00852701 prot_G00232 [chloroplast] + 0.0043989 prot_G00284 [chloroplast] + 0.00411388 prot_G00503 [chloroplast] + 0.00354605 prot_G00579 [chloroplast] + 0.00334461 prot_G00816 [chloroplast] + 0.00747528 prot_G01199 [chloroplast] + 0.0106338 prot_G01365 [chloroplast] + 0.0266649 prot_G01619 [chloroplast] + 0.0118793 prot_G01706 [chloroplast] + 0.0170967 prot_G01717 [chloroplast] + 0.0033811 prot_G01765 [chloroplast] + 0.0144323 prot_P56761 [chloroplast] + 0.00342562 prot_P56779 [chloroplast] + 0.00150243 prot_P56781 [chloroplast] + 0.0025454 prot_P56782 [chloroplast] + 0.00239724 prot_P56790 [chloroplast] + 0.00163125 prot_P60129 [chloroplast] + 0.00139477 prot_P61839 [chloroplast] + 0.00161446 prot_P62095 [chloroplast] + 0.00152104 prot_P62100 [chloroplast] + 0.00138054 prot_P62109 [chloroplast] + 0.00172321 prot_P62113 [chloroplast] -> O2, oxygen [chloroplast] + 4 H+, proton [thylakoidLumen] + 2 Plastoquinol-9 [chloroplast]
   Genes: ATTanz_1_CG10190 and ATTanz_1_CG10500 and ATTanz_1_CG11150 and ATTanz_1_CG11360 and ATTanz_1_1G15490 and ATTanz_1_1G42390 and ATTanz_1_1G59910 and ATTanz_1_1G70640 and ATTanz_1_2G14190 and ATTanz_1_2G29960 and ATTanz_1_3G30260 and ATTanz_1_4G14150 and ATTanz_1_5G66040 and AtCg00070 and AtCg00080 and AtCg00220 and AtCg00270 and AtCg00300 and AtCg00550 and AtCg00560 and AtCg00570 and AtCg00580 and AtCg00690 and AtCg00700
   KEGG R09503; MetaNetX MNXR112923

Subsystem: Lightreactions